iLB1025 (pwendering/respiration_modelling): Porphyrin and chlorophyll metabolism
Organism: an organism or community that the file does not name
18 reactions and 22 genes.
The model file names no subsystems; reactions are grouped by the subsystem or pathway that their identifiers have in BiGG, VMH, KEGG or MetaCyc, so a group may be only a fragment of its pathway.

reaction | equation | compartment | EC | gene rule | PMID
FCLT_h: ferrochelatase | Fe2+ + Protoporphyrin => 2 H+ + Heme | chloroplast | 4.99.1.1 | 309939 | -
G1SAT_h: glutamate-1-semialdehyde aminotransferase | 5-Amino-4-oxopentanoate <=> L-Glutamate 1-semialdehyde | chloroplast | 5.4.3.8 | 304204 | -
MPML_h: Mg-protoporphyrin IX magnesium-lyase | ATP + H2O + Magnesium cation + Protoporphyrin => ADP + 3 H+ + Magnesium protoporphyrin + Phosphate | chloroplast | 6.6.1.1 | 300180 and 303288 and 307427 | -
MPMT_h: S-adenosyl-L-methionine:Mg-protoporphyrin IX methyltransferase | S-Adenosyl-L-homocysteine + Magnesium protoporphyrin monomethyl ester <=> S-Adenosyl-L-methionine + Magnesium protoporphyrin | chloroplast | - | 309764 | -
PPBNGD_h: porphobilinogen deaminase | Hydroxymethylbilane + 4 NH4+ <=> H2O + 4 Porphobilinogen | chloroplast | 2.5.1.61, 4.3.1.8 | 307872 | -
PPBNGS_h: porphobilinogen synthase | 2 5-Amino-4-oxopentanoate => 2 H2O + H+ + Porphobilinogen | chloroplast | 4.2.1.24 | 307533 | -
HEMEASM_m: heme a synthase (mitochondria) | H2O + Heme O + 2 NADP+ => 2 H+ + Heme A + 2 NADPH | mitochondrion | - | 306407 | -
HOXG_c: Ferrocytochrome oxygenase | 3 FADH2, reduced + 2 H+ + 3 Oxygen + Heme => Biliverdin + Carbon monoxide + 3 FAD, oxidized + Fe2+ + 3 H2O | cytoplasm | 1.14.99.3 | (301839 and 302878) or (304048 and 302878) or (311428 and 302878) | -
DHBILVOX_h: 15,16-dihydrobiliverdin:ferredoxin oxidoreductase | Biliverdin + 2 Ferredoxin (reduced) [2Fe-2S] + 2 H+ => 15,16-Dihydrobiliverdin + 2 Ferredoxin (oxidized) [2Fe-2S] | chloroplast | - | 303606 or 309738 | -
PHYEBILIN_h: Phycoerythrobilin:ferredoxin oxidoreductase | 15,16-Dihydrobiliverdin + 2 Ferredoxin (reduced) [2Fe-2S] + 2 H+ => 2 Ferredoxin (oxidized) [2Fe-2S] + (3Z)-Phycoerythrobilin | chloroplast | - | 305916 | -
MPOXR_h: Magnesium-protoporphyrin-IX 13-monomethyl ester,NADPH:oxygen oxidoreductase | 3 H+ + Magnesium protoporphyrin monomethyl ester + 3 NADPH + 3 Oxygen => Divinylprotochlorophyllide + 5 H2O + 3 NADP+ | chloroplast | - | - | -
DVPCHLDR_h: Divinylprotochlorophyllide vinyl-reductase | Divinylprotochlorophyllide + H+ + NADPH <=> NADP+ + Protochlorophyllide a | chloroplast | - | 303130 | -
PCHLDOR_h: Protochlorophyllide oxidoreductase (light-dependent) | H+ + NADPH + Protochlorophyllide a + Photon => chlorophyllide_a + NADP+ | chloroplast | - | 311924 or 308910 or 306282 or 311738 | -
DVCHLDR_h: divinyl chlorophyllide vinyl-reductase | chlorophyllide_a + NADP+ <=> Divinyl chlorophyllide a + H+ + NADPH | chloroplast | 1.3.1.75 | 303130 | -
CHLPAS_h: Chlorophyll A synthase | chlorophyllide_a + Phytyl diphosphate => Chlorophyll a + Diphosphate | chloroplast | - | 301961 | -
CHLPC1S_h: Chlorophyll C1 synthase | NADP+ + Protochlorophyllide a + Photon => Chlorophyll c1 + H+ + NADPH | chloroplast | - | - | -
DVPCHLDOR_h: Divinylprotochlorophyllide oxidoreductase (light-dependent) | Divinylprotochlorophyllide + H+ + NADPH + Photon => Divinyl chlorophyllide a + NADP+ | chloroplast | - | 311924 or 308910 or 306282 or 311738 | -
CHLPC2S_h: Chlorophyll C2 synthase | Divinylprotochlorophyllide + NADP+ + Photon => Chlorophyll c2 + H+ + NADPH | chloroplast | - | - | -